even iso-branched-chain fatty acid biosynthesis in an organism or community that the file does not name
Subsystem of Rectum.out.p_ctg.gfa.seq.fa.len.circular.fa.090 (ParkinsonLab/ChickenGIT_modeling), a genome-scale metabolic model of an organism or community that the file does not name. It holds 53 reactions and 7 genes.

1. Dodecanoyl-[acyl-carrier protein]:malonyl-CoA C-acyltransferase(decarboxylating, oxoacyl- and enoyl-reducing), EC 2.3.1.85, 2.3.1.86
   H+ + NADH + (2E)-Dodecenoyl-[acp] → NAD + Dodecanoyl-ACP  (cytosol)
   Genes: Rectum_out_p_ctg_gfa_seq_fa_len_circular_410467_408845 or Rectum_out_p_ctg_gfa_seq_fa_len_circular_602742_603404 or Rectum_out_p_ctg_gfa_seq_fa_len_circular_609470_610234
   KEGG R04724; MetaNetX MNXR109080

2. dodecanoyl-[acyl-carrier-protein]:malonyl-[acyl-carrier-protein] C-acyltransferase (decarboxylating), EC 2.3.1.179, 2.3.1.41
   H+ + Dodecanoyl-ACP + Malonyl-acyl-carrierprotein- → CO2 + 3-oxotetradecanoyl-acp + ACP  (cytosol)
   Genes: Rectum_out_p_ctg_gfa_seq_fa_len_circular_410467_408845 or Rectum_out_p_ctg_gfa_seq_fa_len_circular_600766_601677 or Rectum_out_p_ctg_gfa_seq_fa_len_circular_602742_603404 or Rectum_out_p_ctg_gfa_seq_fa_len_circular_603468_604691
   KEGG R04726; MetaNetX MNXR109082

3. Dodecanoyl-[acyl-carrier-protein] hydrolase, EC 3.1.2.21
   H2O + Dodecanoyl-ACP → H+ + ACP + ddca  (cytosol)
   Genes: Rectum_out_p_ctg_gfa_seq_fa_len_circular_1052363_1050177
   KEGG R04014; MetaNetX MNXR108591

4. (3R)-3-Hydroxybutanoyl-[acyl-carrier-protein] hydro-lyase, EC 4.2.1.59, 4.2.1.58, 4.2.1.60, 4.2.1.61
   (R)-3-Hydroxybutanoyl-[acyl-carrier protein] → H2O + But-2-enoyl-[acyl-carrier protein]  (cytosol)
   KEGG R04428; MetaNetX MNXR94886

5. Butyryl-[acyl-carrier protein]:malonyl-CoA C-acyltransferase(decarboxylating, oxoacyl- and enoyl-reducing), EC 2.3.1.85, 2.3.1.86
   H+ + NADH + But-2-enoyl-[acyl-carrier protein] → NAD + Butyryl-ACP  (cytosol)
   Genes: Rectum_out_p_ctg_gfa_seq_fa_len_circular_410467_408845 or Rectum_out_p_ctg_gfa_seq_fa_len_circular_602742_603404 or Rectum_out_p_ctg_gfa_seq_fa_len_circular_609470_610234
   KEGG R04429; MetaNetX MNXR108883

6. butyryl-[acyl-carrier protein]:malonyl-[acyl-carrier-protein] C-acyltransferase (decarboxylating), EC 2.3.1.179, 2.3.1.41
   H+ + Butyryl-ACP + Malonyl-acyl-carrierprotein- → CO2 + 3-Oxohexanoyl-[acp] + ACP  (cytosol)
   Genes: Rectum_out_p_ctg_gfa_seq_fa_len_circular_410467_408845 or Rectum_out_p_ctg_gfa_seq_fa_len_circular_600766_601677 or Rectum_out_p_ctg_gfa_seq_fa_len_circular_602742_603404 or Rectum_out_p_ctg_gfa_seq_fa_len_circular_603468_604691
   KEGG R04952; MetaNetX MNXR109245

7. Butyryl-[acyl-carrier protein]:malonyl-CoA C-acyltransferase(decarboxylating, oxoacyl- and enoyl-reducing and thioester-hydrolysing), EC 1.3.1.39, 1.3.1.10
   H+ + NADPH + But-2-enoyl-[acyl-carrier protein] → NADP + Butyryl-ACP  (cytosol)
   Genes: Rectum_out_p_ctg_gfa_seq_fa_len_circular_609473_610222
   KEGG R04430; MetaNetX MNXR108884

8. 3-hydroxyacyl-[acyl-carrier-protein] dehydratase (n-C4:0), EC 4.2.1.59, 4.2.1.58, 4.2.1.60, 4.2.1.61
   (R)-3-Hydroxyacyl-[acyl-carrier protein] ⇌ H2O + But-2-enoyl-[acyl-carrier protein]  (cytosol)

9. (3R)-3-Hydroxybutanoyl-[acyl-carrier-protein] hydro-lyase, EC 2.3.1.85, 2.3.1.86
   D-3-Hydroxyhexanoyl-[acp] ⇌ H2O + (2E)-Hexenoyl-[acp]  (cytosol)
   Genes: Rectum_out_p_ctg_gfa_seq_fa_len_circular_410467_408845 or Rectum_out_p_ctg_gfa_seq_fa_len_circular_602742_603404
   KEGG R04954; MetaNetX MNXR94887

10. Hexanoyl-[acyl-carrier protein]:malonyl-CoA C-acyltransferase(decarboxylating, oxoacyl- and enoyl-reducing), EC 2.3.1.85, 2.3.1.86
   H+ + NADH + (2E)-Hexenoyl-[acp] → NAD + Hexanoyl-ACP  (cytosol)
   Genes: Rectum_out_p_ctg_gfa_seq_fa_len_circular_410467_408845 or Rectum_out_p_ctg_gfa_seq_fa_len_circular_602742_603404 or Rectum_out_p_ctg_gfa_seq_fa_len_circular_609470_610234
   KEGG R04955; MetaNetX MNXR109246

11. hexanoyl-[acyl-carrier protein]:malonyl-[acyl-carrier-protein] C-acyltransferase (decarboxylating), EC 2.3.1.179, 2.3.1.41
   H+ + Hexanoyl-ACP + Malonyl-acyl-carrierprotein- → CO2 + 3-oxooctanoyl-acp + ACP  (cytosol)
   Genes: Rectum_out_p_ctg_gfa_seq_fa_len_circular_410467_408845 or Rectum_out_p_ctg_gfa_seq_fa_len_circular_600766_601677 or Rectum_out_p_ctg_gfa_seq_fa_len_circular_602742_603404 or Rectum_out_p_ctg_gfa_seq_fa_len_circular_603468_604691
   KEGG R04957; MetaNetX MNXR109248

12. Hexanoyl-[acyl-carrier protein]:oxoacyl- and enoyl-reducing and thioester-hydrolysing), EC 1.3.1.10, 1.3.1.104, 1.3.1.39
   H+ + NADPH + (2E)-Hexenoyl-[acp] → NADP + Hexanoyl-ACP  (cytosol)
   Genes: Rectum_out_p_ctg_gfa_seq_fa_len_circular_602742_603404 or Rectum_out_p_ctg_gfa_seq_fa_len_circular_609473_610222
   KEGG R04956; MetaNetX MNXR109247

13. (3R)-3-Hydroxypalmitoyl-[acyl-carrier-protein] hydro-lyase, EC 2.3.1.85, 2.3.1.86
   R-3-hydroxypalmitoyl-acyl-carrierprotein- ⇌ H2O + (2E)-Hexadecenoyl-[acp]  (cytosol)
   Genes: Rectum_out_p_ctg_gfa_seq_fa_len_circular_410467_408845 or Rectum_out_p_ctg_gfa_seq_fa_len_circular_602742_603404
   KEGG R04544; MetaNetX MNXR94881

14. Hexadecanoyl-[acyl-carrier protein]:malonyl-CoA C-acyltransferase(decarboxylating, oxoacyl- and enoyl-reducing), EC 2.3.1.85, 2.3.1.86
   H+ + NADH + (2E)-Hexadecenoyl-[acp] → NAD + hexadecanoyl-acp  (cytosol)
   Genes: Rectum_out_p_ctg_gfa_seq_fa_len_circular_410467_408845 or Rectum_out_p_ctg_gfa_seq_fa_len_circular_602742_603404 or Rectum_out_p_ctg_gfa_seq_fa_len_circular_609470_610234
   KEGG R04969; MetaNetX MNXR109258

15. Hexadecanoyl-[acyl-carrier protein:malonyl-CoA C-acyltransferase(decarboxylating, oxoacyl- and enoyl-reducing and thioester-hydrolysing), EC 1.3.1.39, 1.3.1.10
   H+ + NADPH + (2E)-Hexadecenoyl-[acp] → NADP + hexadecanoyl-acp  (cytosol)
   Genes: Rectum_out_p_ctg_gfa_seq_fa_len_circular_602742_603404 or Rectum_out_p_ctg_gfa_seq_fa_len_circular_609473_610222
   KEGG R04970; MetaNetX MNXR109259

16. trans hexadecenoyl-[acp] reductase, EC 1.3.1.9
   H+ + NADH + (2E)-Hexadecenoyl-[acp] → NAD + Palmitoyl-ACP  (cytosol)
   Genes: Rectum_out_p_ctg_gfa_seq_fa_len_circular_609470_610234

17. trans hexadecenoyl-[acp] reductase (NADPH, B-specific), EC 1.3.1.10, 1.3.1.104, 1.3.1.39
   H+ + NADPH + (2E)-Hexadecenoyl-[acp] ⇌ NADP + Palmitoyl-ACP  (cytosol)
   Genes: Rectum_out_p_ctg_gfa_seq_fa_len_circular_609473_610222

18. (3R)-3-Hydroxybutanoyl-[acyl-carrier-protein] hydro-lyase, EC 2.3.1.85, 2.3.1.86
   (R)-3-Hydroxydecanoyl-[acyl-carrier protein] ⇌ H2O + (2E)-Decenoyl-[acp]  (cytosol)
   Genes: Rectum_out_p_ctg_gfa_seq_fa_len_circular_410467_408845 or Rectum_out_p_ctg_gfa_seq_fa_len_circular_602742_603404
   KEGG R04535; MetaNetX MNXR94876

19. Decanoyl-[acyl-carrier protein]:malonyl-CoA C-acyltransferase(decarboxylating, oxoacyl- and enoyl-reducing), EC 2.3.1.85, 2.3.1.86
   H+ + NADH + (2E)-Decenoyl-[acp] → NAD + Decanoyl-ACP  (cytosol)
   Genes: Rectum_out_p_ctg_gfa_seq_fa_len_circular_410467_408845 or Rectum_out_p_ctg_gfa_seq_fa_len_circular_602742_603404 or Rectum_out_p_ctg_gfa_seq_fa_len_circular_609470_610234
   KEGG R04961; MetaNetX MNXR109252

20. Decanoyl-[acyl-carrier protein]:malonyl-[acyl-carrier-protein] C-acyltransferase (decarboxylating), EC 2.3.1.179, 2.3.1.41
   H+ + Decanoyl-ACP + Malonyl-acyl-carrierprotein- → CO2 + 3-oxododecanoyl-acp + ACP  (cytosol)
   Genes: Rectum_out_p_ctg_gfa_seq_fa_len_circular_410467_408845 or Rectum_out_p_ctg_gfa_seq_fa_len_circular_600766_601677 or Rectum_out_p_ctg_gfa_seq_fa_len_circular_602742_603404 or Rectum_out_p_ctg_gfa_seq_fa_len_circular_603468_604691
   KEGG R04963; MetaNetX MNXR109254

21. fatty-acyl-ACP hydrolase, EC 3.1.2.14
   H2O + Decanoyl-ACP → H+ + ACP + Decanoate  (cytosol)
   KEGG R08158; MetaNetX MNXR111735

22. Decanoyl-[acyl-carrier protein]:malonyl-CoA C-acyltransferase(decarboxylating, oxoacyl- and enoyl-reducing and thioester-hydrolysing), EC 1.3.1.39, 1.3.1.10
   H+ + NADPH + (2E)-Decenoyl-[acp] → NADP + Decanoyl-ACP  (cytosol)
   Genes: Rectum_out_p_ctg_gfa_seq_fa_len_circular_602742_603404 or Rectum_out_p_ctg_gfa_seq_fa_len_circular_609473_610222
   KEGG R04962; MetaNetX MNXR109253

23. (3R)-3-Hydroxybutanoyl-[acyl-carrier-protein] hydro-lyase, EC 2.3.1.85, 2.3.1.86
   (R)-3-Hydroxyoctanoyl-[acyl-carrier protein] → H2O + (2E)-Octenoyl-[acp]  (cytosol)
   Genes: Rectum_out_p_ctg_gfa_seq_fa_len_circular_410467_408845 or Rectum_out_p_ctg_gfa_seq_fa_len_circular_602742_603404
   KEGG R04537; MetaNetX MNXR94888

24. Octanoyl-[acyl-carrier protein]:malonyl-CoA C-acyltransferase(decarboxylating, oxoacyl- and enoyl-reducing), EC 2.3.1.85, 2.3.1.86
   H+ + NADH + (2E)-Octenoyl-[acp] → NAD + Octanoyl-ACP  (cytosol)
   Genes: Rectum_out_p_ctg_gfa_seq_fa_len_circular_410467_408845 or Rectum_out_p_ctg_gfa_seq_fa_len_circular_602742_603404 or Rectum_out_p_ctg_gfa_seq_fa_len_circular_609470_610234
   KEGG R04958; MetaNetX MNXR109249

25. Octanoyl-[acyl-carrier protein]:malonyl-[acyl-carrier-protein] C-acyltransferase (decarboxylating), EC 2.3.1.179, 2.3.1.41
   H+ + Octanoyl-ACP + Malonyl-acyl-carrierprotein- → CO2 + 3-oxodecanoyl-acp + ACP  (cytosol)
   Genes: Rectum_out_p_ctg_gfa_seq_fa_len_circular_410467_408845 or Rectum_out_p_ctg_gfa_seq_fa_len_circular_600766_601677 or Rectum_out_p_ctg_gfa_seq_fa_len_circular_602742_603404 or Rectum_out_p_ctg_gfa_seq_fa_len_circular_603468_604691
   KEGG R04960; MetaNetX MNXR109251

26. fatty-acyl-ACP hydrolase, EC 3.1.2.14
   H2O + Octanoyl-ACP → H+ + ACP + octanoate  (cytosol)
   KEGG R08157; MetaNetX MNXR111734

27. Octanoyl-[acyl-carrier protein]:malonyl-CoA C-acyltransferase(decarboxylating, oxoacyl- and enoyl-reducing and thioester-hydrolysing), EC 1.3.1.10, 1.3.1.104, 1.3.1.39
   H+ + NADPH + (2E)-Octenoyl-[acp] → NADP + Octanoyl-ACP  (cytosol)
   Genes: Rectum_out_p_ctg_gfa_seq_fa_len_circular_602742_603404 or Rectum_out_p_ctg_gfa_seq_fa_len_circular_609473_610222
   KEGG R04959; MetaNetX MNXR109250

28. (3R)-3-Hydroxypalmitoyl-[acyl-carrier-protein] hydro-lyase, EC 2.3.1.85, 2.3.1.86
   HMA ⇌ H2O + (2E)-Tetradecenoyl-[acp]  (cytosol)
   Genes: Rectum_out_p_ctg_gfa_seq_fa_len_circular_410467_408845 or Rectum_out_p_ctg_gfa_seq_fa_len_circular_602742_603404
   KEGG R04568; MetaNetX MNXR94879

29. Tetradecanoyl-[acyl-carrier protein]:malonyl-CoA C-acyltransferase(decarboxylating, oxoacyl- and enoyl-reducing), EC 2.3.1.85, 2.3.1.86
   H+ + NADH + (2E)-Tetradecenoyl-[acp] → NAD + Myristoyl-ACP  (cytosol)
   Genes: Rectum_out_p_ctg_gfa_seq_fa_len_circular_410467_408845 or Rectum_out_p_ctg_gfa_seq_fa_len_circular_602742_603404 or Rectum_out_p_ctg_gfa_seq_fa_len_circular_609470_610234
   KEGG R04966; MetaNetX MNXR109255

30. Tetradecanoyl-[acyl-carrier protein]:malonyl-[acyl-carrier-protein] C-acyltransferase (decarboxylating), EC 2.3.1.179, 2.3.1.41
   H+ + Myristoyl-ACP + Malonyl-acyl-carrierprotein- → CO2 + 3-oxohexadecanoyl-acp + ACP  (cytosol)
   Genes: Rectum_out_p_ctg_gfa_seq_fa_len_circular_410467_408845 or Rectum_out_p_ctg_gfa_seq_fa_len_circular_600766_601677 or Rectum_out_p_ctg_gfa_seq_fa_len_circular_602742_603404 or Rectum_out_p_ctg_gfa_seq_fa_len_circular_603468_604691
   KEGG R04968; MetaNetX MNXR109257

31. fatty-acyl-ACP hydrolase, EC 3.1.2.14
   H2O + Myristoyl-ACP → H+ + ACP + Myristic acid  (cytosol)
   KEGG R08159; MetaNetX MNXR111736

32. Tetradecanoyl-[acyl-carrier protein]:malonyl-CoA C-acyltransferase(decarboxylating, oxoacyl- and enoyl-reducing and thioester-hydrolysing), EC 1.3.1.39, 1.3.1.10
   H+ + NADPH + (2E)-Tetradecenoyl-[acp] → NADP + Myristoyl-ACP  (cytosol)
   Genes: Rectum_out_p_ctg_gfa_seq_fa_len_circular_602742_603404 or Rectum_out_p_ctg_gfa_seq_fa_len_circular_609473_610222
   KEGG R04967; MetaNetX MNXR109256

33. Acyl-[acyl-carrier-protein]:malonyl-[acyl-carrier-protein] C-acyltransferase (decarboxylating), EC 2.3.1.179, 2.3.1.41
   H+ + Malonyl-acyl-carrierprotein- + Acetyl-ACP → CO2 + Acetoacetyl-ACP + ACP  (cytosol)
   Genes: Rectum_out_p_ctg_gfa_seq_fa_len_circular_410467_408845 or Rectum_out_p_ctg_gfa_seq_fa_len_circular_600766_601677 or Rectum_out_p_ctg_gfa_seq_fa_len_circular_602742_603404 or Rectum_out_p_ctg_gfa_seq_fa_len_circular_603468_604691
   KEGG R04355; MetaNetX MNXR100912

34. Dodecanoyl-[acyl-carrier protein]: malonyl-CoA C-acyltransferase(decarboxylating, oxoacyl- and enoyl-reducing and thioester-hydrolysing), EC 1.3.1.10, 1.3.1.104, 1.3.1.39
   H+ + NADPH + (2E)-Dodecenoyl-[acp] → NADP + Dodecanoyl-ACP  (cytosol)
   Genes: Rectum_out_p_ctg_gfa_seq_fa_len_circular_602742_603404 or Rectum_out_p_ctg_gfa_seq_fa_len_circular_609473_610222
   KEGG R04725; MetaNetX MNXR109081

35. acyl-[acyl-carrier-protein]:NAD+ oxidoreductase, EC 1.3.1.9
   H+ + NADH + trans-2,3-Dehydroacyl-[acyl-carrier protein] → NAD + Acyl-[acyl-carrier protein]  (cytosol)
   Genes: Rectum_out_p_ctg_gfa_seq_fa_len_circular_609470_610234
   KEGG R01403; MetaNetX MNXR106970

36. Acyl-[acyl-carrier protein]:NADP+ oxidoreductase (A-specific), EC 1.3.1.10, 1.3.1.104, 1.3.1.39
   H+ + NADPH + trans-2,3-Dehydroacyl-[acyl-carrier protein] → NADP + Acyl-[acyl-carrier protein]  (cytosol)
   Genes: Rectum_out_p_ctg_gfa_seq_fa_len_circular_609473_610222
   KEGG R01404; MetaNetX MNXR106971

37. (3R)-3-Hydroxypalmitoyl-[acyl-carrier protein] hydro-lyase, EC 4.2.1.59, 4.2.1.58, 4.2.1.60, 4.2.1.61
   R-3-hydroxypalmitoyl-acyl-carrierprotein- ⇌ H2O + 2-Hexadecenoyl-[acyl-carrier protein]  (cytosol)

38. rxn07579, EC 1.3.1.9
   H+ + NADH + (2E)-Octadecenoyl-[acp] → NAD + Stearoyl-[acyl-carrier protein]  (cytosol)
   Genes: Rectum_out_p_ctg_gfa_seq_fa_len_circular_609470_610234
   KEGG R07765; MetaNetX MNXR111353

39. RXN-9548, EC 3.1.2.14
   H2O + Stearoyl-[acyl-carrier protein] → H+ + ACP + ocdca  (cytosol)

40. 3-hydroxyacyl-[acyl-carrier-protein] dehydratase (n-C12:1), EC 4.2.1.59, 4.2.1.58, 4.2.1.60, 4.2.1.61
   (R)-3-hydroxy-cis-dodec-5-enoyl-[acyl-carrier protein] → H2O + trans-3-cis-5-dodecenoyl-[acyl-carrier protein]  (cytosol)

41. enoyl-[acyl-carrier-protein] reductase (NADH) (n-C12:1), EC 1.3.1.9
   H+ + NADH + trans-3-cis-5-dodecenoyl-[acyl-carrier protein] ⇌ NAD + cis-dodec-5-enoyl-[acyl-carrier protein]  (cytosol)
   Genes: Rectum_out_p_ctg_gfa_seq_fa_len_circular_609470_610234

42. enoyl-[acyl-carrier-protein] reductase (NADPH) (n-C12:1), EC 1.3.1.39, 1.3.1.10
   H+ + NADPH + trans-3-cis-5-dodecenoyl-[acyl-carrier protein] ⇌ NADP + cis-dodec-5-enoyl-[acyl-carrier protein]  (cytosol)
   Genes: Rectum_out_p_ctg_gfa_seq_fa_len_circular_609473_610222

43. 3-hydroxyacyl-[acyl-carrier-protein] dehydratase (n-C14:1), EC 4.2.1.59, 4.2.1.58, 4.2.1.60, 4.2.1.61
   (R)-3-hydroxy-cis-myristol-7-eoyl-[acyl-carrier protein] → H2O + trans-3-cis-7-myristoleoyl-[acyl-carrier protein]  (cytosol)

44. enoyl-[acyl-carrier-protein] reductase (NADH) (n-C14:1), EC 1.3.1.9
   H+ + NADH + trans-3-cis-7-myristoleoyl-[acyl-carrier protein] ⇌ NAD + Tetradecenoyl-ACP  (cytosol)
   Genes: Rectum_out_p_ctg_gfa_seq_fa_len_circular_609470_610234

45. enoyl-[acyl-carrier-protein] reductase (NADPH) (n-C14:1), EC 1.3.1.39, 1.3.1.10
   H+ + NADPH + trans-3-cis-7-myristoleoyl-[acyl-carrier protein] ⇌ NADP + Tetradecenoyl-ACP  (cytosol)
   Genes: Rectum_out_p_ctg_gfa_seq_fa_len_circular_609473_610222

46. 3-hydroxyacyl-[acyl-carrier-protein] dehydratase (n-C16:1), EC 4.2.1.59, 4.2.1.58, 4.2.1.60, 4.2.1.61
   (R)-3-hydroxy-cis-palm-9-eoyl-[acyl-carrier protein] → H2O + trans-3-cis-9-palmitoleoyl-[acyl-carrier protein]  (cytosol)

47. enoyl-[acyl-carrier-protein] reductase (NADH) (n-C16:1), EC 1.3.1.9
   H+ + NADH + trans-3-cis-9-palmitoleoyl-[acyl-carrier protein] ⇌ NAD + Hexadecenoyl-ACP  (cytosol)
   Genes: Rectum_out_p_ctg_gfa_seq_fa_len_circular_609470_610234

48. enoyl-[acyl-carrier-protein] reductase (NADPH) (n-C16:1), EC 1.3.1.39, 1.3.1.10
   H+ + NADPH + trans-3-cis-9-palmitoleoyl-[acyl-carrier protein] ⇌ NADP + Hexadecenoyl-ACP  (cytosol)
   Genes: Rectum_out_p_ctg_gfa_seq_fa_len_circular_609473_610222

49. 3-hydroxyacyl-[acyl-carrier-protein] dehydratase (n-C18:0), EC 4.2.1.59, 4.2.1.58, 4.2.1.60, 4.2.1.61
   R-3-Hydroxyoctadecanoyl-acyl-carrierprotein- → H2O + trans-octadec-2-enoyl-[acyl-carrier protein]  (cytosol)
   KEGG R07764; MetaNetX MNXR94883

50. 3-hydroxyacyl-[acyl-carrier-protein] dehydratase (n-C18:1), EC 4.2.1.59, 4.2.1.58, 4.2.1.60, 4.2.1.61
   (R)-3-hydroxy-cis-vacc-11-enoyl-[acyl-carrier protein] → H2O + trans-3-cis-11-vacceoyl-[acyl-carrier protein]  (cytosol)

51. enoyl-[acyl-carrier-protein] reductase (NADH) (n-C18:1), EC 1.3.1.9
   H+ + NADH + trans-3-cis-11-vacceoyl-[acyl-carrier protein] ⇌ NAD + Octadecenoyl-ACP  (cytosol)
   Genes: Rectum_out_p_ctg_gfa_seq_fa_len_circular_609470_610234

52. enoyl-[acyl-carrier-protein] reductase (NADPH) (n-C18:1), EC 1.3.1.39, 1.3.1.10
   H+ + NADPH + trans-3-cis-11-vacceoyl-[acyl-carrier protein] ⇌ NADP + Octadecenoyl-ACP  (cytosol)
   Genes: Rectum_out_p_ctg_gfa_seq_fa_len_circular_609473_610222

53. fatty-acyl-ACP hydrolase, EC 3.1.2.14
   H2O + Octadecanoyl-ACP → H+ + ACP + ocdca  (cytosol)